Butirosin and neomycin biosynthesis in Dehalococcoides mccartyi BTF08
Subsystem of Path2Models BMID000000142078, a genome-scale metabolic model of Dehalococcoides mccartyi BTF08. It holds 1 reaction and 1 gene.
The model assigns no subsystems; reactions are grouped by the KEGG pathway of their KEGG reaction, so a group may be only a fragment of its pathway. Arrows are two-way because the pipeline did not curate directions.

1. ATP:D-glucose 6-phosphotransferase, EC 2.7.1.1, 2.7.1.2
   H(+) + beta-D-glucose 6-phosphate(2-) + ADP ⇌ ATP + D-glucopyranose  (intracellular)
   Genes: btf_47